Purine metabolism in Ruminococcus bicirculans (ex Wegman et al. 2014)
Subsystem of 1160721.0 (lanl/friendlyNets), a genome-scale metabolic model of Ruminococcus bicirculans (ex Wegman et al. 2014). It holds 49 reactions and 37 genes.
The model file names no subsystems; reactions are grouped by the subsystem or pathway that their identifiers have in BiGG, VMH, KEGG or MetaCyc, so a group may be only a fragment of its pathway.

1. inosine:phosphate alpha-D-ribosyltransferase (rxn01358_c0), EC 2.4.2.1, 2.4.2.15
   Phosphate + Inosine ⇌ Ribose 1-phosphate + HYXN  (cytosol)
   Genes: CCO03786.1

2. IMP:diphosphate phospho-D-ribosyltransferase (rxn00836_c0), EC 2.4.2.8
   PRPP + HYXN → PPi + H+ + IMP  (cytosol)
   Genes: CCO04694.1

3. IMP:L-aspartate ligase (GDP-forming) (rxn00838_c0), EC 6.3.4.4
   GTP + L-Aspartate + IMP → Phosphate + GDP + 2 H+ + Adenylosuccinate  (cytosol)
   Genes: CCO04745.1

4. N6-(1,2-dicarboxyethyl)AMP AMP-lyase (fumarate-forming) (rxn00800_c0), EC 4.3.2.2
   Adenylosuccinate ⇌ Fumarate + AMP  (cytosol)
   Genes: CCO05323.1 or CCO05323.1

5. 1-(5'-Phosphoribosyl)-5-amino-4-(N-succinocarboxamide)-imidazole AMP-lyase (rxn03136_c0), EC 4.3.2.2
   SAICAR ⇌ H+ + Fumarate + AICAR  (cytosol)
   Genes: CCO05323.1

6. 10-Formyltetrahydrofolate:5'-phosphoribosyl-5-amino-4-imidazolecarboxamide formyltransferase (rxn03137_c0), EC 2.1.2.3
   10-Formyltetrahydrofolate + AICAR ⇌ Tetrahydrofolate + FAICAR  (cytosol)
   Genes: CCO05848.1

7. 10-Formyltetrahydrofolate:5'-phosphoribosylglycinamide formyltransferase (rxn03004_c0), EC 2.1.2.2
   10-Formyltetrahydrofolate + GAR ⇌ H+ + Tetrahydrofolate + N-Formyl-GAR  (cytosol)
   Genes: CCO05852.1

8. 5'-Phosphoribosylformylglycinamide:L-glutamine amido-ligase (ADP-forming) (rxn03084_c0), EC 6.3.5.3
   H2O + ATP + L-Glutamine + N-Formyl-GAR → ADP + Phosphate + L-Glutamate + H+ + 5'-Phosphoribosylformylglycinamidine  (cytosol)
   Genes: CCO04665.1 and CCO04665.1

9. 2-(Formamido)-N1-(5-phosphoribosyl)acetamidine cyclo-ligase (ADP-forming) (rxn02937_c0), EC 6.3.3.1
   5'-Phosphoribosylformylglycinamidine + ATP → AIR + ADP + Phosphate + H+  (cytosol)
   Genes: CCO05853.1

10. IMP 1,2-hydrolase (decyclizing) (rxn00832_c0), EC 2.1.2.3, 3.5.4.10
   H2O + IMP ⇌ FAICAR  (cytosol)
   Genes: CCO05851.1

11. IMP:NAD+ oxidoreductase (rxn00834_c0), EC 1.1.1.205
   H2O + NAD + IMP ⇌ NADH + H+ + XMP  (cytosol)
   Genes: CCO03754.1

12. Xanthosine-5'-phosphate:L-glutamine amido-ligase (AMP-forming) (rxn00917_c0), EC 6.3.5.2
   H2O + ATP + L-Glutamine + XMP → GMP + PPi + AMP + L-Glutamate + 3 H+  (cytosol)
   Genes: CCO05714.1 or CCO05714.1

13. ATP:GMP phosphotransferase (rxn00239_c0), EC 2.7.4.8
   ATP + H+ + GMP ⇌ ADP + GDP  (cytosol)
   Genes: CCO04718.1

14. Deoxyinosine:orthophosphate ribosyltransferase (rxn01985_c0), EC 2.4.2.1, 2.4.2.4
   Deoxyinosine + Phosphate ⇌ HYXN + deoxyribose-1-phosphate  (cytosol)
   Genes: CCO03786.1

15. Deoxyadenosine:orthophosphate ribosyltransferase (rxn01859_c0), EC 2.4.2.1
   Deoxyadenosine + Phosphate ⇌ deoxyribose-1-phosphate + Adenine  (cytosol)
   Genes: CCO03786.1

16. Adenine aminohydrolase (rxn00926_c0), EC 3.5.4.2
   Adenine + H2O + H+ → NH3 + HYXN  (cytosol)
   Genes: CCO05577.1

17. Adenosine:phosphate alpha-D-ribosyltransferase (rxn01138_c0), EC 2.4.2.1
   Adenosine + Phosphate ⇌ Adenine + Ribose 1-phosphate  (cytosol)
   Genes: CCO03786.1

18. AMP phosphoribohydrolase (rxn00131_c0), EC 3.2.2.4
   ribose-5-phosphate + Adenine → H2O + AMP  (cytosol)

19. guanosine:phosphate alpha-D-ribosyltransferase (rxn01548_c0), EC 2.4.2.1, 2.4.2.15
   Guanosine + Phosphate ⇌ Guanine + Ribose 1-phosphate  (cytosol)
   Genes: CCO03786.1

20. GMP:diphosphate 5-phospho-alpha-D-ribosyltransferase (rxn00915_c0), EC 2.4.2.22, 2.4.2.7, 2.4.2.8
   PRPP + Guanine → PPi + H+ + GMP  (cytosol)
   Genes: CCO04694.1

21. Deoxyguanosine:orthophosphate ribosyltransferase (rxn01446_c0), EC 2.4.2.1, 2.4.2.4
   Deoxyguanosine + Phosphate ⇌ Guanine + deoxyribose-1-phosphate  (cytosol)
   Genes: CCO03786.1

22. Xanthosine:orthophosphate ribosyltransferase (rxn01649_c0), EC 2.4.2.-, 2.4.2.1
   Xanthosine + Phosphate ⇌ XAN + Ribose 1-phosphate  (cytosol)
   Genes: CCO03786.1

23. XMP:pyrophosphate phosphoribosyltransferase (rxn01544_c0), EC 2.4.2.22, 2.4.2.8
   XAN + PRPP → PPi + H+ + XMP  (cytosol)
   Genes: CCO05460.1

24. XTP pyrophosphohydrolase (rxn01962_c0), EC 3.6.1.-, 3.6.1.19, 3.6.1.66
   XTP + H2O → XMP + PPi + 2 H+  (cytosol)
   Genes: CCO05080.1

25. guanosine-3',5'-bis(diphosphate) 3'-diphosphohydrolase (rxn00242_c0), EC 3.1.7.2
   Guanosine 3',5'-bis(diphosphate) + H2O → GDP + PPi  (cytosol)
   Genes: CCO04983.1

26. Inosine 5'-triphosphate pyrophosphohydrolase (rxn00514_c0), EC 3.6.1.-, 3.6.1.19, 3.6.1.8
   ITP + H2O → PPi + 2 H+ + IMP  (cytosol)
   Genes: CCO05080.1

27. ATP:AMP phosphotransferase (rxn00097_c0), EC 2.7.4.3
   ATP + AMP + H+ ⇌ 2 ADP  (cytosol)
   Genes: CCO05621.1

28. 2'-Deoxyguanosine 5'-triphosphate:oxydized-thioredoxin 2'-oxidoreductase (rxn05234_c0), EC 1.17.4.2
   GTP + trdrd → H2O + dGTP + trdox  (cytosol)
   Genes: CCO05132.1 or CCO05421.1 or CCO04131.1

29. dGTP:pyruvate 2-O-phosphotransferase (rxn01354_c0), EC 2.7.1.40
   dGTP + Pyruvate ⇌ dGDP + Phosphoenolpyruvate + H+  (cytosol)
   Genes: CCO05782.1

30. dATP:pyruvate 2-O-phosphotransferase (rxn00840_c0), EC 2.7.1.40
   Pyruvate + dATP ⇌ Phosphoenolpyruvate + H+ + dADP  (cytosol)
   Genes: CCO05782.1

31. ATP:dAMP phosphotransferase (rxn01127_c0), EC 2.7.4.11, 2.7.4.3
   dAMP + ATP + H+ ⇌ ADP + dADP  (cytosol)
   Genes: CCO05621.1

32. ATP:(d)GMP phosphotransferase (rxn01509_c0), EC 2.7.4.12, 2.7.4.8
   dGMP + ATP + H+ ⇌ ADP + dGDP  (cytosol)
   Genes: CCO04718.1

33. 2'-Deoxyguanosine 5'-triphosphate diphosphohydrolase (rxn01351_c0), EC 3.6.1.-, 3.6.1.19
   H2O + dGTP → PPi + 2 H+ + dGMP  (cytosol)
   Genes: CCO06021.1

34. 5-phosphoribosylamine:diphosphate phospho-alpha-D-ribosyltransferase (glutamate-amidating) (rxn00790_c0), EC 2.4.2.14
   H2O + L-Glutamine + PRPP → 5-Phosphoribosylamine + PPi + L-Glutamate + H+  (cytosol)
   Genes: CCO05854.1 or CCO05855.1

35. 5-Phospho-D-ribosylamine:glycine ligase (ADP-forming) (rxn02895_c0), EC 6.3.4.13
   ATP + Glycine + 5-Phosphoribosylamine → ADP + Phosphate + H+ + GAR  (cytosol)
   Genes: CCO05846.1

36. 5-carboxyamino-1-(5-phospho-D-ribosyl)imidazole carboxymutase (rxn05115_c0), EC 5.4.99.18
   5-phosphoribosyl-5-carboxyaminoimidazole ⇌ 5'-Phosphoribosyl-4-carboxy-5-aminoimidazole  (cytosol)
   Genes: CCO05857.1

37. 1-(5-Phosphoribosyl)-5-amino-4-carboxyimidazole:L-aspartate ligase (ADP-forming) (rxn03147_c0), EC 6.3.2.6
   5'-Phosphoribosyl-4-carboxy-5-aminoimidazole + ATP + L-Aspartate → SAICAR + ADP + Phosphate + H+  (cytosol)
   Genes: CCO05856.1

38. ADPribose ribophosphohydrolase (rxn00775_c0), EC 3.6.1.-, 3.6.1.13, 3.6.1.21
   ADPribose + H2O → AMP + 2 H+ + ribose-5-phosphate  (cytosol)
   Genes: CCO05755.1

39. GTP:pyruvate 2-O-phosphotransferase (rxn00304_c0), EC 2.7.1.40
   Pyruvate + GTP → GDP + Phosphoenolpyruvate + H+  (cytosol)
   Genes: CCO05782.1

40. ATP:GTP 3'-diphosphotransferase (rxn00303_c0), EC 2.7.6.5
   ATP + GTP → Guanosine 5'-triphosphate,3'-diphosphate + AMP + 2 H+  (cytosol)
   Genes: CCO04983.1

41. Urea amidohydrolase (rxn00101_c0), EC 3.5.1.5
   H2O + 2 H+ + Urea → CO2 + 2 NH3  (cytosol)
   Genes: (CCO05597.1 and CCO05596.1) or (CCO05600.1 and CCO05601.1 and CCO05599.1 and CCO05598.1)

42. GTP phosphohydrolase (vesicle-releasing) (rxn00241_c0), EC 3.6.1.15, 3.6.1.5, 3.6.5.1
   H2O + GTP → Phosphate + GDP + H+  (cytosol)
   Genes: CCO04727.1

43. GTP diphosphohydrolase (diphosphate-forming) (rxn00301_c0), EC 3.6.1.19, 3.6.1.8
   H2O + GTP → PPi + 2 H+ + GMP  (cytosol)
   Genes: CCO06021.1

44. 2'-Deoxyguanosine 5'-diphosphate:oxidized-thioredoxin 2'-oxidoreductase (rxn05233_c0), EC 1.17.4.1
   GDP + trdrd → H2O + dGDP + trdox  (cytosol)
   Genes: CCO05506.1 or CCO05465.1

45. ATP diphosphohydrolase (diphosphate-forming) (rxn00063_c0), EC 3.6.1.8
   H2O + ATP → PPi + AMP + 2 H+  (cytosol)
   Genes: CCO06021.1

46. 2'-Deoxyinosine-5'-triphosphate pyrophosphohydrolase (rxn02518_c0), EC 3.6.1.-, 3.6.1.19
   dITP + H2O → dIMP + PPi + 2 H+  (cytosol)
   Genes: CCO05080.1

47. 2'-Deoxyadenosine 5'-triphosphate:oxydized-thioredoxin 2'-oxidoreductase (rxn05232_c0), EC 1.17.4.2
   ATP + trdrd → H2O + dATP + trdox  (cytosol)
   Genes: CCO05132.1 or CCO05421.1 or CCO04131.1

48. rxn04457 (rxn04457_c0)
   5-Hydroxy-2-oxo-4-ureido-2,5-dihydro-1H-imidazole-5-carboxylate → (R)-Allantoin + CO2  (cytosol)

49. ATP:GDP phosphotransferase (rxn00237_c0), EC 2.7.4.6
   ATP + GDP → ADP + GTP  (cytosol)

Genes: CCO04694.1, CCO03786.1, CCO05323.1, CCO05080.1, CCO04983.1, CCO05621.1, CCO05577.1, CCO05782.1, CCO05714.1, CCO05132.1, CCO05421.1, CCO04131.1, CCO05854.1, CCO05855.1, CCO04745.1, CCO04718.1, CCO05856.1, CCO05460.1, CCO05851.1, CCO05857.1, CCO05755.1, CCO05846.1, CCO05597.1, CCO05596.1, CCO05600.1, CCO05601.1, CCO05599.1, CCO05598.1, CCO05853.1, CCO05848.1, CCO03754.1, CCO04727.1, CCO06021.1, CCO04665.1, CCO05506.1, CCO05465.1, CCO05852.1